Ubiquinone and other terpenoid-quinone biosynthesis in Ilyobacter polytropus (strain DSM 2926 / CuHBu1)
Subsystem of Path2Models BMID000000140881, a genome-scale metabolic model of Ilyobacter polytropus (strain DSM 2926 / CuHBu1). It holds 6 reactions and 9 genes.
The model assigns no subsystems; reactions are grouped by the KEGG pathway of their KEGG reaction, so a group may be only a fragment of its pathway. Arrows are two-way because the pipeline did not curate directions.

1. 2-polyprenylphenol,NADPH:oxygen oxidoreductase (6-hydroxylating)
   H2O + NADP(+) + 2-Polyprenyl-6-hydroxyphenol <-> H(+) + dioxygen + 2-Polyprenylphenol + NADPH  (intracellular)
   Genes: Ilyop_0966

2. R04987, EC 1.14.13.-
   3-(all-trans-octaprenyl)benzene-1,2-diol + H2O + NADP(+) <-> H(+) + 2-octaprenylphenol + dioxygen + NADPH  (intracellular)
   Genes: Ilyop_0966

3. all-trans-polyprenyl diphosphate:1,4-dihydroxy-2-naphthoate polyprenyltransferase, EC 2.5.1.74
   1,4-dihydroxy-2-naphthoate + all-trans-Octaprenyl diphosphate <-> diphosphate(3-) + CO(2) + 2-Demethylmenaquinone  (intracellular)
   Genes: Ilyop_2450

4. R06858, EC 2.5.1.-
   1,4-dihydroxy-2-naphthoate + Phytyl diphosphate <-> diphosphate(3-) + CO(2) + demethylphylloquinone  (intracellular)
   Genes: Ilyop_2450

5. all-trans-octaprenyl-diphosphate:4-hydroxybenzoate 3-octaprenyltransferase, EC 2.5.1.-, 2.5.1.39
   4-hydroxybenzoate + all-trans-Octaprenyl diphosphate <-> diphosphate(3-) + 4-hydroxy-3-octaprenylbenzoate  (intracellular)
   Genes: MetaCyc_GJ9I_2539_MONOMER

6. L-tyrosine:2-oxoglutarate aminotransferase, EC 2.6.1.1, 2.6.1.5, 2.6.1.57, 2.6.1.9
   2-oxoglutarate + L-tyrosine zwitterion <-> 3-(4-hydroxyphenyl)pyruvate + L-glutamate  (intracellular)
   Genes: Ilyop_1756 or Ilyop_2504 or Ilyop_1685 or Ilyop_2702 or Ilyop_2409 or MetaCyc_GJ9I_2593_MONOMER

Genes: Ilyop_0966, Ilyop_2450, Ilyop_1756, Ilyop_2504, Ilyop_1685, Ilyop_2702, Ilyop_2409, MetaCyc_GJ9I_2593_MONOMER, MetaCyc_GJ9I_2539_MONOMER